Peptidoglycan biosynthesis in Ligilactobacillus equi DSM 15833 = JCM 10991
Subsystem of Lactobacillus equi DSM 15833 = JCM 10991 (Tjmoutinho/Lactobacillus), a genome-scale metabolic model of Ligilactobacillus equi DSM 15833 = JCM 10991. It holds 7 reactions and 5 genes.
The model file names no subsystems; reactions are grouped by the subsystem or pathway that their identifiers have in BiGG, VMH, KEGG or MetaCyc, so a group may be only a fragment of its pathway.

reaction | equation | compartment | EC | gene rule | PMID
UDP-N-acetylmuramoyl-L-alanyl-D-glutamate:L-lysine gamma-ligase (ADP-forming) | ATP + L-Lysine + UDP-N-acetylmuramoyl-L-alanyl-D-glutamate ⇌ ADP + Phosphate + H+ + UDP-N-acetylmuramoyl-L-alanyl-D-glutamyl-L-lysine | cytosol | 6.3.2.7 | 1423740_._3_._peg_._649 | -
Undecaprenyl-diphosphate phosphohydrolase | H2O + Bactoprenyl diphosphate → Phosphate + 2 H+ + Undecaprenylphosphate | cytosol | 3.6.1.27 | 1423740_._3_._peg_._1144 | -
UDPMurAc(oyl-L-Ala-D-gamma-Glu-L-Lys-D-Ala-D-Ala):undecaprenyl-phosphate phospho-N-acetylmuramoyl-pentapeptide-transferase | Undecaprenylphosphate + UDPMurAc(oyl-L-Ala-D-gamma-Glu-L-Lys-D-Ala-D-Ala) ⇌ UMP + MurAc(oyl-L-Ala-D-gamma-Glu-L-Lys-D-Ala-D-Ala)-diphospho- undecaprenol | cytosol | 2.7.8.13 | 1423740_._3_._peg_._692 | -
UDP-N-acetylmuramoyl-L-alanyl-gamma-D-glutamyl-meso-2,6-diaminopimeloyl-D-alanyl-D-alanine:undecaprenyl-phosphate phospho-N-acetylmuramoyl-pentapeptide-transferase | Undecaprenylphosphate + UDP-N-acetylmuramoyl-L-alanyl-D-glutamyl-6-carboxy-L-lysyl-D-alanyl- D-alanine ⇌ UMP + Undecaprenyl-diphospho-N-acetylmuramoyl-L-alanyl-D-glutamyl-meso-2-6-diaminopimeloyl-D-alanyl-D-alanine | cytosol | 2.7.8.13 | 1423740_._3_._peg_._692 | -
UDP-N-acetyl-D-glucosamine:undecaprenyl-diphospho-N-acetylmuramoyl-L-alanyl-gamma-D-glutamyl-meso-2,6-diaminopimeloyl-D-alanyl-D-alanine 4-beta-N-acetylglucosaminlytransferase | UDP-N-acetylglucosamine + Undecaprenyl-diphospho-N-acetylmuramoyl-L-alanyl-D-glutamyl-meso-2-6-diaminopimeloyl-D-alanyl-D-alanine ⇌ UDP + Undecaprenyl-diphospho-N-acetylmuramoyl--N-acetylglucosamine-L-ala-D-glu-meso-2-6-diaminopimeloyl-D-ala-D-ala | cytosol | 2.4.1.227 | 1423740_._3_._peg_._690 | -
UDP-N-acetyl-D-glucosamine:N-acetyl-alpha-D-muramyl(oyl-L-Ala-gamma-D-Glu-L-Lys-D-Ala-D-Ala)-diphosphoundecaprenol 4-beta-N-acetylglucosaminlytransferase | UDP-N-acetylglucosamine + MurAc(oyl-L-Ala-D-gamma-Glu-L-Lys-D-Ala-D-Ala)-diphospho- undecaprenol ⇌ UDP + Undecaprenyl-diphospho-N-acetylmuramoyl-(N-acetylglucosamine)-L-alanyl-gamma-D-glutamyl-L-lysyl-D-alanyl-D-alanine | cytosol | 2.4.1.227 | 1423740_._3_._peg_._690 | -
Undecaprenyl-diphospho-N-acetylmuramoyl-(N-acetylglucosamine)-L-alanyl-gamma-D-glutamyl-L-lysyl-D-alanyl-D-alanine:ammonia ligase (ADP-forming) | ATP + NH3 + Undecaprenyl-diphospho-N-acetylmuramoyl-(N-acetylglucosamine)-L-alanyl-gamma-D-glutamyl-L-lysyl-D-alanyl-D-alanine → ADP + Phosphate + H+ + Undecaprenyl-diphospho-N-acetylmuramoyl-(N-acetylglucosamine)-L-alanyl-D-isoglutaminyl-L-lysyl-D-alanyl-D-alanine | cytosol | 6.3.5.- | 1423740_._3_._peg_._640 | -

Genes: 1423740_._3_._peg_._690, 1423740_._3_._peg_._692, 1423740_._3_._peg_._649, 1423740_._3_._peg_._640, 1423740_._3_._peg_._1144